Glycine, serine, alanine, and threonine metabolism in Bacillus fordii DSM 16014
Subsystem of AGORA 1.03 Bacillus fordii DSM 16014, a genome-scale metabolic model of Bacillus fordii DSM 16014. It holds 24 reactions and 46 genes.

reaction | equation | compartment | EC | gene rule | PMID
aspartate kinase, irreversible | L-aspartate(1-) + ATP → 4-Phospho-L-aspartate + ADP | cytosol | - | 1121090.3.peg.4192 or 1121090.3.peg.726 | -
aspartate-semialdehyde dehydrogenase | L-Aspartate 4-semialdehyde + NADP+ + phosphate ⇌ 4-Phospho-L-aspartate + H+ + NADPH | cytosol | 1.2.1.11 | 1121090.3.peg.4193 | -
choline dehydrogenase | Choline + NAD+ → betaine aldehyde + H+ + NADH | cytosol | 1.1.1, 1.1.1.1 | g.29556.CDS.714 or g.29556.CDS.3202 or g.29556.CDS.1701 or g.29556.CDS.3921 or g.29556.CDS.1521 or g.29556.CDS.3954 or g.29556.CDS.2428 or g.29556.CDS.2540 | -
betaine-aldehyde dehydrogenase | betaine aldehyde + H2O + NAD+ → glycine betaine + 2 H+ + NADH | cytosol | 1.2.1.8 | g.29556.CDS.1486 or g.29556.CDS.712 | -
betaine-aldehyde dehydrogenase | betaine aldehyde + H2O + NADP+ → glycine betaine + 2 H+ + NADPH | cytosol | 1.2.1.8 | g.29556.CDS.1486 or g.29556.CDS.712 | -
pro-D[c]:oxygen oxidoreductase (deaminating) | O2 + D-proline → 1-pyrroline-2-carboxylate + Hydrogen peroxide + H+ | cytosol | - | g.29556.CDS.2289 | -
glycerate dehydrogenase | H+ + 3-hydroxypyruvate + NADH ⇌ D-glycerate + NAD+ | cytosol | - | (g.29556.CDS.3212 or g.29556.CDS.1909) or (g.29556.CDS.1909 or g.29556.CDS.3212) or (g.29556.CDS.1909 or g.29556.CDS.3212) | -
Glycerate dehydrogenase (NADP) | H+ + 3-hydroxypyruvate + NADPH ⇌ D-glycerate + NADP+ | cytosol | - | (g.29556.CDS.1909 or g.29556.CDS.3212) or (g.29556.CDS.3212 or g.29556.CDS.1909) | -
homoserine dehydrogenase (NADH) | L-homoserine + NAD+ ⇌ L-Aspartate 4-semialdehyde + H+ + NADH | cytosol | - | 1121090.3.peg.2863 or 1121090.3.peg.3424 | -
homoserine dehydrogenase (NADPH) | L-homoserine + NADP+ ⇌ L-Aspartate 4-semialdehyde + H+ + NADPH | cytosol | 1.1.1.3 | 1121090.3.peg.2863 or 1121090.3.peg.3424 | -
homoserine kinase | ATP + L-homoserine → ADP + H+ + O-phosphonato-L-homoserine(2-) | cytosol | 2.7.1.39 | 1121090.3.peg.3422 | -
Threonine Synthase | H2O + O-phosphonato-L-homoserine(2-) → phosphate + L-threonine | cytosol | 4.2.3.1 | 1121090.3.peg.1829 or 1121090.3.peg.3423 | -
Threonine Aldolase | L-threonine ⇌ acetaldehyde + Glycine | cytosol | - | 1121090.3.peg.2579 | -
glycine-cleavage complex | Glycine + H+ + Lipoylprotein → S-Aminomethyldihydrolipoylprotein + CO2 | cytosol | 1.4.4.2 | g.29556.CDS.3617 or g.29556.CDS.3592 | -
glycine cleavage complex | S-Aminomethyldihydrolipoylprotein + 5,6,7,8-Tetrahydrofolate → Dihydrolipolprotein + 5,10-Methylenetetrahydrofolate + Ammonium | cytosol | 2.1.2.10 | (g.29556.CDS.3495 and g.29556.CDS.1350) or g.29556.CDS.376 | -
glycine-cleavage complex | Dihydrolipolprotein + NAD+ → H+ + Lipoylprotein + NADH | cytosol | 1.8.1.4 | (g.29556.CDS.1350 and unknown gene) or (g.29556.CDS.3617 and g.29556.CDS.1350 and g.29556.CDS.3592) | -
Glycine Hydroxymethyltransferase, Reversible | L-serine + 5,6,7,8-Tetrahydrofolate ⇌ Glycine + H2O + 5,10-Methylenetetrahydrofolate | cytosol | 2.1.2.1 | 1121090.3.peg.2056 or 1121090.3.peg.949 | -
glycine C-acetyltransferase | Acetyl-CoA + Glycine ⇌ L-2-amino-3-oxobutanoic acid + CoA | cytosol | 2.3.1.29, 2.3.1.37 | 1121090.3.peg.1792 | -
L-threonine dehydrogenase | NAD+ + L-threonine → L-2-amino-3-oxobutanoic acid + H+ + NADH | cytosol | 1.1.1.103 | 1121090.3.peg.1791 | -
L-Threonine Deaminase | L-threonine → 2-Oxobutanoate + Ammonium | cytosol | 4.3.1.19 | 1121090.3.peg.2773 or 1121090.3.peg.3943 or 1121090.3.peg.4106 or 1121090.3.peg.627 | -
3-Phospho-D-glycerateNAD+ 2-oxidoreductase | 3-Phospho-D-glycerate + NAD+ ⇌ 3-phosphonatooxypyruvate(3-) + H+ + NADH | cytosol | - | 1121090.3.peg.1711 or 1121090.3.peg.3105 or 1121090.3.peg.3109 or 1121090.3.peg.3397 or 1121090.3.peg.734 | -
Phosphoserine Transaminase | 3-phosphonatooxypyruvate(3-) + L-glutamate(1-) → 2-Oxoglutarate + O-Phospho-L-serine | cytosol | 2.6.1.52 | 1121090.3.peg.3398 | -
Phosphoserine Phosphatase (L-Serine) | H2O + O-Phospho-L-serine → phosphate + L-serine | cytosol | 3.1.3.3 | 1121090.3.peg.3396 | -
sarcosine oxidase | H2O + O2 + Sarcosine → formaldehyde + Glycine + Hydrogen peroxide | cytosol | 1.5.3.1 | g.29556.CDS.3124 and (g.29556.CDS.1218 or g.29556.CDS.2989 or g.29556.CDS.3329) | -